Selenocompound metabolism - Campylobacter jejuni subsp. doylei 269.97
KEGG pathway cjd00450
Organism: Campylobacter jejuni subsp. doylei 269.97 (Prokaryotes > Bacteria > Campylobacterota > Campylobacter)
Projected from a reference pathway through KEGG orthologs, so not all of it need apply to this organism.
Class: Metabolism > Metabolism of other amino acids

## Reactions
* L-Seryl-tRNA(Sec) + Selenophosphoric acid => L-Selenocysteinyl-tRNA(Sec). L-Seryl-tRNA(Sec) + Selenophosphoric acid <=> L-Selenocysteinyl-tRNA(Sec) + Orthophosphate (R08219, EC 2.9.1.1). Catalysed by L-seryl-tRNA(Ser) seleniumtransferase: selA (JJD26997_0273).
* Selenate => Adenylyl selenate. ATP + Selenate <=> Diphosphate + Adenylyl selenate (R04929, EC 2.7.7.4). Catalysed by sulfate adenylyltransferase: JJD26997_1963.
* L-Selenocystathionine => Selenohomocysteine. L-Selenocystathionine + H2O <=> Selenohomocysteine + Ammonia + Pyruvate (R04941, EC 4.4.1.13). Catalysed by cysteine-S-conjugate beta-lyase: metC (JJD26997_0259).
* Selenohomocysteine => L-Selenomethionine. Selenohomocysteine + 5-Methyltetrahydropteroyltri-L-glutamate <=> L-Selenomethionine + Tetrahydropteroyltri-L-glutamate (R09365, EC 2.1.1.14). Catalysed by 5-methyltetrahydropteroyltriglutamate--homocysteine methyltransferase: metE (JJD26997_0528).
* L-Selenomethionine => Selenomethionyl-tRNA(Met). ATP + L-Selenomethionine + tRNA(Met) <=> AMP + Diphosphate + Selenomethionyl-tRNA(Met) (R04773, EC 6.1.1.10). Catalysed by methionyl-tRNA synthetase: metS (JJD26997_0988).
* Selenite => Hydrogen selenide. Hydrogen selenide + 3 NADP+ + 3 H2O <=> Selenite + 3 NADPH + 5 H+ (R03596, EC 1.8.1.9). Catalysed by thioredoxin reductase (NADPH): trxB (JJD26997_0161), JJD26997_1372.
* Methylselenic acid => Methaneselenol. 2 NADPH + 2 H+ + Methylselenic acid <=> 2 NADP+ + 2 H2O + Methaneselenol (R09372, EC 1.8.1.9). Catalysed by thioredoxin reductase (NADPH): trxB, JJD26997_1372.
